A KEGG organism pathway
Organism: Arthrobacter sp. PAMC 25486 (Prokaryotes > Bacteria > Actinomycetota > Arthrobacter)
Derived from the reference map by orthology, which does not show that the pathway is active here.

[Reaction sequence 1]
1. L-Aspartate => Iminoaspartate. L-Aspartate + Oxygen <=> Iminoaspartate + Hydrogen peroxide (R00481, EC 1.4.3.16). Catalysed by L-aspartate oxidase: ART_1397.
2. Iminoaspartate => Quinolinate. Quinolinate + 2 H2O + Orthophosphate <=> Iminoaspartate + Glycerone phosphate (R04292, EC 2.5.1.72). Catalysed by quinolinate synthase: ART_1398.
3. Quinolinate => Nicotinate D-ribonucleotide. Nicotinate D-ribonucleotide + Diphosphate + CO2 <=> Quinolinate + 5-Phospho-alpha-D-ribose 1-diphosphate (R03348, EC 2.4.2.19). Catalysed by nicotinate-nucleotide pyrophosphorylase (carboxylating): ART_1396.
4. Nicotinate D-ribonucleotide <=> Deamino-NAD+. ATP + Nicotinate D-ribonucleotide <=> Diphosphate + Deamino-NAD+ (R03005, EC 2.7.7.18). Catalysed by nicotinate-nucleotide adenylyltransferase: ART_1034.
5. Deamino-NAD+ => NAD+. ATP + Deamino-NAD+ + Ammonia <=> AMP + Diphosphate + NAD+ (R00189, EC 6.3.1.5). Catalysed by NAD+ synthase: ART_2468.

[Further reactions]
Succinate semialdehyde => Succinate. Succinate semialdehyde + NAD+ + H2O <=> Succinate + NADH + H+ (R00713, EC 1.2.1.16). Catalysed by succinate-semialdehyde dehydrogenase / glutarate-semialdehyde dehydrogenase: ART_3985.
Succinate semialdehyde => Succinate. Succinate semialdehyde + NADP+ + H2O <=> Succinate + NADPH + H+ (R00714, EC 1.2.1.16, 1.2.1.79). Catalysed by succinate-semialdehyde dehydrogenase / glutarate-semialdehyde dehydrogenase: ART_3985.
Nicotinate D-ribonucleotide <=> Nicotinate. Nicotinate D-ribonucleotide + Diphosphate + ADP + Orthophosphate <=> Nicotinate + 5-Phospho-alpha-D-ribose 1-diphosphate + ATP + H2O + H+ (R01724, EC 6.3.4.21). Catalysed by nicotinate phosphoribosyltransferase: ART_1426.
Nicotinate D-ribonucleotide => Nicotinate D-ribonucleoside. Nicotinate D-ribonucleotide + H2O <=> Nicotinate D-ribonucleoside + Orthophosphate (R03346, EC 3.1.3.5). Catalysed by 5'-nucleotidase: ART_3296; 5'-nucleotidase: ART_2454.
Nicotinate D-ribonucleoside <=> Nicotinate. Nicotinate D-ribonucleoside + Orthophosphate <=> Nicotinate + alpha-D-Ribose 1-phosphate + H+ (R02295, EC 2.4.2.1). Catalysed by purine-nucleoside phosphorylase: ART_4064.
Deamino-NAD+ => Nicotinate D-ribonucleotide. Deamino-NAD+ + H2O <=> AMP + Nicotinate D-ribonucleotide (R03004, EC 3.6.1.22). Catalysed by NAD+ diphosphatase: ART_1788.
Nicotinamide => Nicotinate. Nicotinamide + H2O <=> Nicotinate + Ammonia (R01268, EC 3.5.1.19). Catalysed by nicotinamidase/pyrazinamidase: ART_1427.
NAD+ => Nicotinamide D-ribonucleotide. NAD+ + H2O <=> AMP + Nicotinamide D-ribonucleotide (R00103, EC 3.6.1.22). Catalysed by NAD+ diphosphatase: ART_1788.
Nicotinamide D-ribonucleotide <=> NAD+. ATP + Nicotinamide D-ribonucleotide <=> Diphosphate + NAD+ (R00137, EC 2.7.7.18). Catalysed by nicotinate-nucleotide adenylyltransferase: ART_1034.
NAD+ => NADP+. ATP + NAD+ <=> ADP + NADP+ (R00104, EC 2.7.1.23). Catalysed by NAD+ kinase: ART_0010.
Nicotinamide D-ribonucleotide => Nicotinate D-ribonucleotide. Nicotinamide D-ribonucleotide + H2O <=> Nicotinate D-ribonucleotide + Ammonia (R02322, EC 3.5.1.42). Catalysed by nicotinamide-nucleotide amidase: ART_3525, ART_4290.
Nicotinamide D-ribonucleotide => Nicotinamide-beta-riboside. Nicotinamide D-ribonucleotide + H2O <=> Nicotinamide-beta-riboside + Orthophosphate (R02323, EC 3.1.3.5). Catalysed by 5'-nucleotidase: ART_3296; 5'-nucleotidase: ART_2454.
Nicotinamide-beta-riboside <=> Nicotinamide. Nicotinamide-beta-riboside + Orthophosphate <=> Nicotinamide + alpha-D-Ribose 1-phosphate (R02294, EC 2.4.2.1). Catalysed by purine-nucleoside phosphorylase: ART_4064.

The pathway described above: Nicotinate and nicotinamide metabolism - Arthrobacter sp. PAMC 25486
KEGG pathway arm00760
Class: Metabolism > Metabolism of cofactors and vitamins

[Modules complete in this genome]
NAD biosynthesis, aspartate => quinolinate => NAD (M00115)
